Pantothenate and CoA biosynthesis in Lactiplantibacillus plantarum WCFS1
Subsystem of Lactobacillus_SEED_model (SystemsBioinformatics/pub-data), a genome-scale metabolic model of Lactiplantibacillus plantarum WCFS1. It holds 10 reactions and 7 genes.
The model file names no subsystems; reactions are grouped by the subsystem or pathway that their identifiers have in BiGG, VMH, KEGG or MetaCyc, so a group may be only a fragment of its pathway.

1. ATP pantothenate 4 phosphotransferase (R_rxn12510_c0), EC 2.7.1.33
   ATP + PAN <-> H+ + ADP + 4-phosphopantothenate  (cytosol_0)
   Genes: lp_0913 or lp_0913
   Note: PROTEIN_ASSOCIATION:(lp_0913 or lp_0913)

2. 4 Phosphopantothenate L cysteine ligase (R_rxn09177_c0), EC 6.3.2.5
   L-Cysteine + CTP + 4-phosphopantothenate -> PPi + 2 H+ + CMP + (R)-4'-Phosphopantothenoyl-L-cysteine  (cytosol_0)
   Genes: lp_1614
   Note: PROTEIN_ASSOCIATION:lp_1614

3. ATP pantothenate 4 phosphotransferase (R_rxn03047_c0), EC 2.7.1.33
   ATP + N-Pantothenoylcysteine <-> H+ + ADP + (R)-4'-Phosphopantothenoyl-L-cysteine  (cytosol_0)
   Genes: lp_0913
   Note: PROTEIN_ASSOCIATION:lp_0913

4. N R 4 Phosphopantothenoyl L cysteine carboxy lyase (R_rxn02341_c0), EC 4.1.1.36
   H+ + (R)-4'-Phosphopantothenoyl-L-cysteine -> CO2 + Phosphopantetheine  (cytosol_0)
   Genes: lp_1614 and lp_1614
   Note: PROTEIN_ASSOCIATION:(lp_1614 and lp_1614)

5. ATP pantetheine 4 phosphate adenylyltransferase (R_rxn02175_c0), EC 2.7.7.3
   ATP + Phosphopantetheine <-> PPi + Dephospho-CoA  (cytosol_0)
   Genes: lp_2133
   Note: PROTEIN_ASSOCIATION:lp_2133

6. ATP dephospho CoA 3 phosphotransferase (R_rxn00100_c0), EC 2.7.1.24
   ATP + Dephospho-CoA -> H+ + ADP + CoA  (cytosol_0)
   Genes: lp_1510
   Note: PROTEIN_ASSOCIATION:lp_1510

7. ATP pantothenate 4 phosphotransferase (R_rxn02128_c0), EC 2.7.1.33, 2.7.1.34
   ATP + Pantetheine <-> H+ + ADP + Phosphopantetheine  (cytosol_0)
   Genes: lp_0913
   Note: PROTEIN_ASSOCIATION:lp_0913

8. 4 Phosphopantothenate L cysteine ligase (R_rxn12512_c0), EC 6.3.2.5, 6.3.2.51
   ATP + L-Cysteine + 4-phosphopantothenate -> PPi + 2 H+ + AMP + (R)-4'-Phosphopantothenoyl-L-cysteine  (cytosol_0)
   Genes: lp_1614
   Note: PROTEIN_ASSOCIATION:lp_1614

9. Pantoate NADP plus 2 oxidoreductase (R_rxn01790_c0), EC 1.1.1.169
   NADP + Pantoate <-> H+ + NADPH + 2-Dehydropantoate  (cytosol_0)
   Genes: (lp_2788 or lp_2532) or (lp_2788 or lp_2532)
   Note: PROTEIN_ASSOCIATION:((lp_2788 or lp_2532) or (lp_2788 or lp_2532))

10. 5 10 Methylenetetrahydrofolate 3 methyl 2 oxobutanoate hydroxymethyltransferase (R_rxn00912_c0), EC 2.1.2.11
   H2O + 5-10-Methylenetetrahydrofolate + 3-Methyl-2-oxobutanoate <-> Tetrahydrofolate + 2-Dehydropantoate  (cytosol_0)
   Genes: lp_2720
   Note: PROTEIN_ASSOCIATION:lp_2720